997890.6 (emmamglass/ProbioticsAndWomensHealth): Butanoate metabolism
Organism: Bacteroides uniformis CL03T12C37
7 reactions and 6 genes.
The model file names no subsystems; reactions are grouped by the subsystem or pathway that their identifiers have in BiGG, VMH, KEGG or MetaCyc, so a group may be only a fragment of its pathway.
Identifiers like gtl:EP073_02575 are KEGG genes, often of other species, which seem to stand in for this genome's matching genes.

1. rxn02527 (rxn02527_c), EC 1.1.1.-
   NADH + Butanal + H+ <-> n-Butanol + NAD  (cytosol)
   Genes: gtl:EP073_02575

2. ENZRXN-201-RXN (rxn19673_c), EC 1.1.1.-
   NADPH + H+ + Butanal <-> NADP + n-Butanol  (cytosol)
   Genes: gtl:EP073_02575

3. Butanoyl-Coa:Phosphate Butanoyltransferase (rxn00871_c), EC 2.3.1.19
   Butyryl-CoA + Phosphate <-> Butanoylphosphate + CoA  (cytosol)
   Genes: bun:Bun01g_04710 or gem:GM21_1110

4. Atp:Butanoate 1-Phosphotransferase (rxn01236_c), EC 2.7.2.7
   Butyrate + ATP <-> ADP + Butanoylphosphate  (cytosol)
   Genes: bun:Bun01g_04700

5. (E)-Glutaconate CoA-transferase (rxn15439_c), EC 2.8.3.12
   (S)-2-Hydroxyglutarate + Acetyl-CoA <-> 2-Hydroxyglutaryl-CoA + Acetate  (cytosol)
   Genes: acou:A5CBH24_21700

6. (S,S)-Butane-2,3-diol:NAD+ oxidoreductase (rxn01686_c), EC 1.1.1.76
   (S,S)-2,3-Butanediol + NAD <-> NADH + H+ + ACTN  (cytosol)
   Genes: bmd:BMD_5005

7. Acetoin:NAD+ oxidoreductase (rxn01685_c), EC 1.1.1.-, 1.1.1.304, 1.1.1.5
   ACTN + NAD <-> DTYL + NADH + H+  (cytosol)
   Genes: bmd:BMD_5005

Genes: gtl:EP073_02575, bun:Bun01g_04710, gem:GM21_1110, acou:A5CBH24_21700, bun:Bun01g_04700, bmd:BMD_5005